AGORA 1.03 Ralstonia sp. 5_7_47FAA: Valine, leucine, and isoleucine metabolism
Organism: Ralstonia sp. 5_7_47FAA
32 reactions and 48 genes.

1. 3-hydroxyisobutyryl-CoA hydrolase (3HBCOAHL), EC 3.1.2.4
   (S)-3-Hydroxyisobutyryl-CoA + H2O → 3-hydroxy-2-methylpropanoate + CoA + H+  (cytosol)
   Genes: 658664.3.peg.45

2. 3 hydroxyisobutyrate dehydrogenase (HIBD)
   3-hydroxy-2-methylpropanoate + NAD+ → 2-methyl-3-oxopropanoate + H+ + NADH  (cytosol)
   Genes: 658664.3.peg.1418 or 658664.3.peg.302 or 658664.3.peg.3357 or 658664.3.peg.3454 or 658664.3.peg.47 or 658664.3.peg.4930

3. methylmalonate-semialdehyde dehydrogenase (MMSAD1), EC 1.2.1.27
   2-methyl-3-oxopropanoate + CoA + NAD+ → CO2 + NADH + Propanoyl-CoA  (cytosol)
   Genes: 658664.3.peg.48 or 658664.3.peg.851

4. (S)-2-methylbutanoyl-CoA:oxygen 2,3-oxidoreductase (ACOAD20), EC 1.3.99.2
   2 2-methylbutanoyl-CoA(4-) + O2 → 2 2-methylcrotonoyl-CoA(4-) + 2 H2O  (cytosol)
   Genes: 658664.3.peg.1347 or 658664.3.peg.1645 or 658664.3.peg.1650 or 658664.3.peg.1670 or 658664.3.peg.206 or 658664.3.peg.304 or 658664.3.peg.4260 or 658664.3.peg.4931 or 658664.3.peg.51 or 658664.3.peg.729

5. 3-Methylbutanoyl-CoA:(acceptor) 2,3-oxidoreductase (ACOAD8)
   FAD + Isovaleryl-CoA ⇌ 3-methylbut-2-enoyl-CoA(4-) + FADH2  (cytosol)
   Genes: 658664.3.peg.1645 or 658664.3.peg.1650 or 658664.3.peg.3347

6. Methylcrotonyl-CoA carboxylase (MCCCr)
   3-methylbut-2-enoyl-CoA(4-) + ATP + Bicarbonate ⇌ trans-3-methylglutaconyl-CoA(5-) + ADP + H+ + phosphate  (cytosol)
   Genes: 658664.3.peg.1654 or 658664.3.peg.1658 or 658664.3.peg.1666

7. (S)-3-Hydroxy-3-methylglutaryl-CoA hydro-lyase (MGCOAH)
   Hydroxymethylglutaryl-CoA ⇌ trans-3-methylglutaconyl-CoA(5-) + H2O  (cytosol)
   Genes: 658664.3.peg.1656

8. acyl-CoA dehydrogenase (Isobutiryl-CoA) (ACOADH2), EC 1.3.99.2
   2 isobutyryl-CoA(4-) + O2 → 2 2-Methylprop-2-enoyl-CoA + 2 H2O  (cytosol)
   Genes: 658664.3.peg.1347 or 658664.3.peg.1645 or 658664.3.peg.1650 or 658664.3.peg.1670 or 658664.3.peg.206 or 658664.3.peg.4260 or 658664.3.peg.4931 or 658664.3.peg.51 or 658664.3.peg.729

9. dihydroxy-acid dehydratase (2,3-dihydroxy-3-methylbutanoate) (DHAD1), EC 4.2.1.9
   (R)-2,3-Dihydroxy-3-methylbutanoate → 3-methyl-2-oxobutanoate + H2O  (cytosol)
   Genes: 658664.3.peg.2966 or 658664.3.peg.2984

10. 3-methyl-2-oxobutanoate synthase (3MOBS)
   3-Carboxy-3-hydroxy-4-methylpentanoate + CoA + H+ ⇌ 3-methyl-2-oxobutanoate + Acetyl-CoA + H2O  (cytosol)
   Genes: 658664.3.peg.3301 or 658664.3.peg.452

11. Valine Transaminase (VALTA), EC 2.6.1.42, 2.6.1.6
   2-Oxoglutarate + L-valine ⇌ 3-methyl-2-oxobutanoate + L-glutamate(1-)  (cytosol)
   Genes: 658664.3.peg.1027

12. Valine-pyruvate aminotransferase, reversible (VPAMTr), EC 2.6.1.66
   pyruvate + L-valine ⇌ 3-methyl-2-oxobutanoate + L-alanine  (cytosol)
   Genes: 658664.3.peg.2541

13. Isoleucine Transaminase (ILETA), EC 2.6.1.42
   2-Oxoglutarate + L-isoleucine ⇌ 3-methyl-2-oxopentanoate + L-glutamate(1-)  (cytosol)
   Genes: 658664.3.peg.1027

14. Leucine Transaminase (LEUTA), EC 2.6.1.42, 2.6.1.6, 2.6.1.67
   2-Oxoglutarate + L-leucine ⇌ 4-methyl-2-oxopentanoate + L-glutamate(1-)  (cytosol)
   Genes: 658664.3.peg.1027

15. 3-isopropylmalate dehydrogenase (EC 1.1.1.85) (IPMDr)
   3-Carboxy-2-hydroxy-4-methylpentanoate + NAD+ ⇌ 3-Carboxy-4-methyl-2-oxopentanoate + H+ + NADH  (cytosol)
   Genes: 658664.3.peg.4955

16. 2-Oxo-4-methyl-3-carboxypentanoate decarboxylation (OMCDC), EC 1.1.1.85
   3-Carboxy-4-methyl-2-oxopentanoate + H+ → 4-methyl-2-oxopentanoate + CO2  (cytosol)

17. 3-isopropylmalate dehydratase (IPPMIa), EC 4.2.1.33
   3-Carboxy-2-hydroxy-4-methylpentanoate ⇌ 2-Isopropylmaleate + H2O  (cytosol)
   Genes: (658664.3.peg.3498 and 658664.3.peg.3499) or (658664.3.peg.4956 and 658664.3.peg.4957)

18. 2-isopropylmalate hydratase (IPPMIb), EC 4.2.1.33
   2-Isopropylmaleate + H2O ⇌ 3-Carboxy-3-hydroxy-4-methylpentanoate  (cytosol)
   Genes: (658664.3.peg.3498 and 658664.3.peg.3499) or (658664.3.peg.4956 and 658664.3.peg.4957)

19. ketol-acid reductoisomerase (2,3-dihydroxy-3-methylbutanoate) (KARA1), EC 1.1.1.383, 1.1.1.86
   (R)-2,3-Dihydroxy-3-methylbutanoate + NADP+ ⇌ (S)-2-Acetolactate + H+ + NADPH  (cytosol)
   Genes: 658664.3.peg.3298

20. 2-Acetolactate pyruvate-lyase (carboxylating) (ACLS_b), EC 2.2.1.6
   (S)-2-Acetolactate + Thiamine diphosphate ⇌ Hydroxy ethyl Thiamin diphosphate + pyruvate  (cytosol)
   Genes: 658664.3.peg.3296 and 658664.3.peg.3297

21. (S)-2-Aceto-2-hydroxybutanoate pyruvate-lyase (carboxylating) (ACHBPL)
   2-Oxobutanoate + Hydroxy ethyl Thiamin diphosphate ⇌ (S)-2-Aceto-2-hydroxybutanoate + Thiamine diphosphate  (cytosol)
   Genes: 658664.3.peg.3296 and 658664.3.peg.3297

22. (S)-2-Aceto-2-hydroxybutanoate isomerase (2AHBUTI)
   (S)-2-Aceto-2-hydroxybutanoate ⇌ (R)-3-Hydroxy-3-methyl-2-oxopentanoate  (cytosol)
   Genes: 658664.3.peg.3298

23. (R)-2,3-Dihydroxy-3-methylpentanoate:NADP+ oxidoreductase (23DHMPO)
   (R)-2,3-Dihydroxy-3-methylpentanoate + NADP+ ⇌ (R)-3-Hydroxy-3-methyl-2-oxopentanoate + H+ + NADPH  (cytosol)
   Genes: 658664.3.peg.3298

24. ketol-acid reductoisomerase (2-Acetolactate) (KARA2), EC 1.1.1.86
   (S)-2-Aceto-2-hydroxybutanoate + H+ + NADPH ⇌ (R)-2,3-Dihydroxy-3-methylpentanoate + NADP+  (cytosol)
   Genes: 658664.3.peg.3298

25. Dihydroxy-acid dehydratase (2,3-dihydroxy-3-methylpentanoate) (DHAD2), EC 4.2.1.9
   (R)-2,3-Dihydroxy-3-methylpentanoate → 3-methyl-2-oxopentanoate + H2O  (cytosol)
   Genes: 658664.3.peg.2966 or 658664.3.peg.2984

26. pyruvatethiamin diphosphate acetaldehydetransferase (ACLS_a)
   H+ + pyruvate + Thiamine diphosphate → CO2 + Hydroxy ethyl Thiamin diphosphate  (cytosol)
   Genes: 658664.3.peg.3296 and 658664.3.peg.3297

27. Lipoamide synthase (LPAMS)
   S-Acetyldihydrolipoamide + Thiamine diphosphate → Hydroxy ethyl Thiamin diphosphate + lipoamide  (cytosol)
   Genes: 658664.3.peg.4058

28. (S)-2-Acetolactate isomerase (ALACI)
   (S)-2-Acetolactate ⇌ 2-Oxo-3-hydroxyisovalerate  (cytosol)
   Genes: 658664.3.peg.3298

29. ketol-acid reductoisomerase (2,3-dihydroxy-3-methylbutanoate) (KARA3)
   (R)-2,3-Dihydroxy-3-methylbutanoate + NADP+ ⇌ 2-Oxo-3-hydroxyisovalerate + H+ + NADPH  (cytosol)
   Genes: 658664.3.peg.3298

30. 2-Methylacetyl-CoA thiolase (MACCOAT), EC 2.3.1.16, 2.3.1.9
   2-methylacetoacetyl-CoA(4-) + CoA → Acetyl-CoA + Propanoyl-CoA  (cytosol)
   Genes: 658664.3.peg.1350 or 658664.3.peg.1417 or 658664.3.peg.303 or 658664.3.peg.3456 or 658664.3.peg.4094 or 658664.3.peg.4100

31. methylmalonate-semialdehyde dehydrogenase (malonic semialdehyde) (MMSAD3), EC 1.2.1, 1.2.1.18, 1.2.1.27
   CoA + 3-oxopropanoate + NAD+ → Acetyl-CoA + CO2 + NADH  (cytosol)
   Genes: 658664.3.peg.48 or 658664.3.peg.851

32. 3-oxoacid CoA-transferase (Succinyl-CoA: acetoacetate) (OCOAT1), EC 2.8.3.5
   acetoacetate + Succinyl-CoA → Acetoacetyl-CoA + Succinate  (cytosol)
   Genes: 658664.3.peg.1111 or (658664.3.peg.3993 and 658664.3.peg.3994)

Genes: 658664.3.peg.3298, 658664.3.peg.45, 658664.3.peg.3301, 658664.3.peg.452, 658664.3.peg.3296, 658664.3.peg.3297, 658664.3.peg.1347, 658664.3.peg.1645, 658664.3.peg.1650, 658664.3.peg.1670, 658664.3.peg.206, 658664.3.peg.304, 658664.3.peg.4260, 658664.3.peg.4931, 658664.3.peg.51, 658664.3.peg.729, 658664.3.peg.3347, 658664.3.peg.2966, 658664.3.peg.2984, 658664.3.peg.1418, 658664.3.peg.302, 658664.3.peg.3357, 658664.3.peg.3454, 658664.3.peg.47, 658664.3.peg.4930, 658664.3.peg.1027, 658664.3.peg.4955, 658664.3.peg.3498, 658664.3.peg.3499, 658664.3.peg.4956, 658664.3.peg.4957, 658664.3.peg.4058, 658664.3.peg.1350, 658664.3.peg.1417, 658664.3.peg.303, 658664.3.peg.3456, 658664.3.peg.4094, 658664.3.peg.4100, 658664.3.peg.1654, 658664.3.peg.1658, 658664.3.peg.1666, 658664.3.peg.1656, 658664.3.peg.48, 658664.3.peg.851, 658664.3.peg.1111, 658664.3.peg.3993, 658664.3.peg.3994, 658664.3.peg.2541